Transport, Inner Membrane in Lactiplantibacillus plantarum WCFS1
Subsystem of CA1 (SystemsBioinformatics/pub-data), a genome-scale metabolic model of Lactiplantibacillus plantarum WCFS1. It holds 118 reactions and 72 genes.
The model file names no subsystems; reactions are grouped by the subsystem or pathway that their identifiers have in BiGG, VMH, KEGG or MetaCyc, so a group may be only a fragment of its pathway.

1. 1,2 diacylglycerol transport via flipping (periplasm to cytoplasm, n-C12:0)
   1,2-Diacyl-sn-glycerol (didodecanoyl, n-C12:0) [periplasm] -> 1,2-Diacyl-sn-glycerol (didodecanoyl, n-C12:0) [cytosol]
   Note: MetaNetX (MNX) Equation: MNXR7

2. 1,2 diacylglycerol transport via flipping (periplasm to cytoplasm, n-C14:0)
   1,2-Diacyl-sn-glycerol (ditetradecanoyl, n-C14:0) [periplasm] -> 1,2-Diacyl-sn-glycerol (ditetradecanoyl, n-C14:0) [cytosol]
   Note: MetaNetX (MNX) Equation: MNXR81306

3. 1,2 diacylglycerol transport via flipping (periplasm to cytoplasm, n-C14:1)
   1,2-Diacyl-sn-glycerol (ditetradec-7-enoyl, n-C14:1) [periplasm] -> 1,2-Diacyl-sn-glycerol (ditetradec-7-enoyl, n-C14:1) [cytosol]
   Note: MetaNetX (MNX) Equation: MNXR9

4. 1,2 diacylglycerol transport via flipping (periplasm to cytoplasm, n-C16:0)
   1,2-Diacyl-sn-glycerol (dihexadecanoyl, n-C16:0) [periplasm] -> 1,2-Diacyl-sn-glycerol (dihexadecanoyl, n-C16:0) [cytosol]
   Note: MetaNetX (MNX) Equation: MNXR10

5. 1,2 diacylglycerol transport via flipping (periplasm to cytoplasm, n-C16:1)
   1,2-Diacyl-sn-glycerol (dihexadec-9-enoyl, n-C16:1) [periplasm] -> 1,2-Diacyl-sn-glycerol (dihexadec-9-enoyl, n-C16:1) [cytosol]
   Note: MetaNetX (MNX) Equation: MNXR11

6. 1,2 diacylglycerol transport via flipping (periplasm to cytoplasm, n-C18:0)
   1,2-Diacyl-sn-glycerol (dioctadecanoyl, n-C18:0) [periplasm] -> 1,2-Diacyl-sn-glycerol (dioctadecanoyl, n-C18:0) [cytosol]
   Note: MetaNetX (MNX) Equation: MNXR12

7. 1,2 diacylglycerol transport via flipping (periplasm to cytoplasm, n-C18:1)
   1,2-Diacyl-sn-glycerol (dioctadec-11-enoyl, n-C18:1) [periplasm] -> 1,2-Diacyl-sn-glycerol (dioctadec-11-enoyl, n-C18:1) [cytosol]
   Note: MetaNetX (MNX) Equation: MNXR13

8. 2-Acyl-sn-glycero-3-phosphoethanolamine (n-C12:0) transporter via facilitated diffusion (periplasm)
   2-Acyl-sn-glycero-3-phosphoethanolamine (n-C12:0) [periplasm] -> 2-Acyl-sn-glycero-3-phosphoethanolamine (n-C12:0) [cytosol]
   Note: MetaNetX (MNX) Equation: MNXR68130

9. 2-Acyl-sn-glycero-3-phosphoethanolamine (n-C14:1) transporter via facilitated diffusion (periplasm)
   2-Acyl-sn-glycero-3-phosphoethanolamine (n-C14:1) [periplasm] -> 2-Acyl-sn-glycero-3-phosphoethanolamine (n-C14:1) [cytosol]
   Note: MetaNetX (MNX) Equation: MNXR57

10. 2-Acyl-sn-glycero-3-phosphoethanolamine (n-C16:0) transporter via facilitated diffusion (periplasm)
   2-Acyl-sn-glycero-3-phosphoethanolamine (n-C16:0) [periplasm] -> 2-Acyl-sn-glycero-3-phosphoethanolamine (n-C16:0) [cytosol]
   Note: MetaNetX (MNX) Equation: MNXR68132

11. 2-Acyl-sn-glycero-3-phosphoethanolamine (n-C16:1) transporter via facilitated diffusion (periplasm)
   2-Acyl-sn-glycero-3-phosphoethanolamine (n-C16:1) [periplasm] -> 2-Acyl-sn-glycero-3-phosphoethanolamine (n-C16:1) [cytosol]
   Note: MetaNetX (MNX) Equation: MNXR59

12. 2-Acyl-sn-glycero-3-phosphoethanolamine (n-C18:0) transporter via facilitated diffusion (periplasm)
   2-Acyl-sn-glycero-3-phosphoethanolamine (n-C18:0) [periplasm] -> 2-Acyl-sn-glycero-3-phosphoethanolamine (n-C18:0) [cytosol]
   Note: MetaNetX (MNX) Equation: MNXR68133

13. 2-Acyl-sn-glycero-3-phosphoethanolamine (n-C18:1) transporter via facilitated diffusion (periplasm)
   2-Acyl-sn-glycero-3-phosphoethanolamine (n-C18:1) [periplasm] -> 2-Acyl-sn-glycero-3-phosphoethanolamine (n-C18:1) [cytosol]
   Note: MetaNetX (MNX) Equation: MNXR61

14. 2DHGLCNkt tpp
   H+ [periplasm] + 2-Dehydro-D-gluconate [periplasm] -> H+ [cytosol] + 2-Dehydro-D-gluconate [cytosol]
   Note: MetaNetX (MNX) Equation: MNXR68149

15. 4 hydroxyphenylacetate transport in via proton symport periplasm
   H+ [periplasm] + 4-Hydroxyphenylacetate [periplasm] -> H+ [cytosol] + 4-Hydroxyphenylacetate [cytosol]
   Genes: lp_0563
   Note: MetaNetX (MNX) Equation: MNXR69250

16. N-Acetyl-D-glucosamine transport via PEP:Pyr PTS  (periplasm)
   Phosphoenolpyruvate [cytosol] + N-Acetyl-D-glucosamine [periplasm] -> Pyruvate [cytosol] + N-Acetyl-D-glucosamine 6-phosphate [cytosol]
   Genes: lp_2969
   Note: MetaNetX (MNX) Equation: MNXR81468

17. N-acetylmuramate transport via PEP:Pyr PTS (periplasm)
   Phosphoenolpyruvate [cytosol] + N-Acetylmuramate [periplasm] -> Pyruvate [cytosol] + N-acetylmuramate 6-phosphate [cytosol]
   Note: MetaNetX (MNX) Equation: MNXR68264

18. Adenosine transport in via proton symport (periplasm)
   H+ [periplasm] + Adenosine [periplasm] <-> H+ [cytosol] + Adenosine [cytosol]
   Note: MetaNetX (MNX) Equation: MNXR491
BioCyc: META:TRANS-RXN-108A;META:TRANS-RXN-203

19. L-alanine transport via ABC system (periplasm)
   ATP [cytosol] + H2O [cytosol] + L-Alanine [periplasm] -> ADP [cytosol] + Phosphate [cytosol] + H+ [cytosol] + L-Alanine [cytosol]
   Genes: lp_0773 or (lp_2981 and lp_2982)
   Note: MetaNetX (MNX) Equation: MNXR635

20. L-alanine transport in via proton symport (periplasm)
   H+ [periplasm] + L-Alanine [periplasm] -> H+ [cytosol] + L-Alanine [cytosol]
   Genes: lp_0120 or lp_3339
   Note: MetaNetX (MNX) Equation: MNXR636
BioCyc: META:RXN0-5202

21. L-arabinose transport via proton antiport (periplasm)
   H+ [periplasm] + L-Arabinose [cytosol] -> H+ [cytosol] + L-Arabinose [periplasm]
   Genes: lp_3082
   Note: MetaNetX (MNX) Equation: MNXR775

22. L-aspartate transport via ABC system (periplasm), EC 3.6.3.21
   ATP [cytosol] + H2O [cytosol] + L-Aspartate [periplasm] -> ADP [cytosol] + Phosphate [cytosol] + H+ [cytosol] + L-Aspartate [cytosol]
   Genes: lp_2313 or lp_2499 or lp_3211
   Note: RHEA: 29039;29040;29041;29042
MetaNetX (MNX) Equation: MNXR872
BioCyc: META:TRANS-RXN0-222

23. Beta-alanine transport in via proton symport (periplasm)
   H+ [periplasm] + Beta-Alanine [periplasm] -> H+ [cytosol] + Beta-Alanine [cytosol]
   Genes: lp_0120 or lp_3339
   Note: MetaNetX (MNX) Equation: MNXR936
BioCyc: META:RXN0-5201

24. Benzyl alcohol transport in via proton symport (periplasm)
   H+ [periplasm] + Benzyl alcohol [periplasm] -> H+ [cytosol] + Benzyl alcohol [cytosol]
   Note: MetaNetX (MNX) Equation: MNXR81832

25. Calcium transport via ABC system (periplasm), EC 3.6.3.8
   ATP [cytosol] + H2O [cytosol] + Calcium [periplasm] -> ADP [cytosol] + Phosphate [cytosol] + H+ [cytosol] + Calcium [cytosol]
   Genes: lp_0124 or lp_1919
   Note: RHEA: 18105;18106;18107;18108
MetaNetX (MNX) Equation: MNXR1035
BioCyc: META:3.6.3.8-RXN;META:TRANS-RXN-193;META:TRANS-RXN-194

26. Catechol transport via diffusion   periplasm
   Catechol [periplasm] <-> Catechol [cytosol]
   Note: MetaNetX (MNX) Equation: MNXR1049

27. Cadmium (Cd+2) transport out via proton antiport (periplasm)
   H+ [periplasm] + Cadmium [cytosol] + Potassium [periplasm] -> H+ [cytosol] + Potassium [cytosol] + Cadmium [periplasm]
   Genes: lp_3280 or lp_3288
   Note: MetaNetX (MNX) Equation: MNXR79902

28. Cellobiose transport via PEPPyr PTS
   Phosphoenolpyruvate [cytosol] + Cellobiose [extracellular space] -> Pyruvate [cytosol] + 6pgg c [cytosol]
   Genes: (lp_0286 and lp_1273 and lp_1274) or (lp_0436 and lp_1273 and lp_1274) or (lp_0286 and lp_1273 and lp_1274 and lp_2780 and lp_3009)

29. Choline transport via ABC system (periplasm)
   ATP [cytosol] + H2O [cytosol] + Choline [periplasm] -> ADP [cytosol] + Phosphate [cytosol] + H+ [cytosol] + Choline [cytosol]
   Genes: lp_0368 or lp_2774
   Note: RHEA: 38715;38716;38717;38718
MetaNetX (MNX) Equation: MNXR1145

30. Cobalt transport out via proton antiporter (periplasm)
   H+ [periplasm] + Potassium [periplasm] + Co2+ [cytosol] -> H+ [cytosol] + Potassium [cytosol] + Co2+ [periplasm]
   Genes: lp_3280 or lp_3288
   Note: MetaNetX (MNX) Equation: MNXR82022

31. L-carnitine transport via ABC system (periplasm)
   ATP [cytosol] + H2O [cytosol] + L-Carnitine [periplasm] -> ADP [cytosol] + Phosphate [cytosol] + H+ [cytosol] + L-Carnitine [cytosol]
   Genes: lp_0368
   Note: RHEA: 38719;38720;38721;38722
MetaNetX (MNX) Equation: MNXR68589

32. L-carnitine outward transport (H+ antiport)
   H+ [periplasm] + L-Carnitine [periplasm] <-> H+ [cytosol] + L-Carnitine [cytosol]
   Note: MetaNetX (MNX) Equation: MNXR68591

33. Copper transport via ABC system (periplasm), EC 3.6.3.4
   ATP [cytosol] + H2O [cytosol] + Cu2+ [periplasm] -> ADP [cytosol] + Phosphate [cytosol] + H+ [cytosol] + Cu2+ [cytosol]
   Genes: lp_0464
   Note: RHEA: 10376;10377;10378;10379
MetaNetX (MNX) Equation: MNXR19990
BioCyc: META:3.6.3.4-RXN;META:TRANS-RXN-178

34. D-alanine transport in via proton symport (periplasm)
   H+ [periplasm] + D-Alanine [periplasm] -> H+ [cytosol] + D-Alanine [cytosol]
   Genes: lp_0120 or lp_3339
   Note: MetaNetX (MNX) Equation: MNXR1424
BioCyc: META:TRANS-RXN-62A

35. D-arabinose transport via proton antiport (periplasm)
   H+ [periplasm] + D Arabinose [cytosol] -> H+ [cytosol] + D Arabinose [periplasm]
   Genes: lp_3082 or lp_3661
   Note: MetaNetX (MNX) Equation: MNXR29522

36. Deoxy D ribose transport via proton symport periplasm
   H+ [periplasm] + Deoxyribose [periplasm] <-> H+ [cytosol] + Deoxyribose [cytosol]
   Genes: lp_0498
   Note: MetaNetX (MNX) Equation: MNXR82395

37. D-serine transport in via proton symport (periplasm)
   H+ [periplasm] + D-Serine [periplasm] -> H+ [cytosol] + D-Serine [cytosol]
   Genes: lp_0120 or lp_3339
   Note: MetaNetX (MNX) Equation: MNXR1803
BioCyc: META:RXN0-5130

38. Iron(II) transport out via antiport (periplasm)
   H+ [periplasm] + Fe2+ [cytosol] + Potassium [periplasm] -> H+ [cytosol] + Potassium [cytosol] + Fe2+ [periplasm]
   Genes: lp_3280 or lp_3288
   Note: MetaNetX (MNX) Equation: MNXR82825

39. Fructose transport via PEP:Pyr PTS (f6p generating) (periplasm)
   Phosphoenolpyruvate [cytosol] + D-Fructose [periplasm] -> Pyruvate [cytosol] + D-Fructose 6-phosphate [cytosol]
   Genes: (lp_0576 and lp_0577) or (lp_0575 and lp_0576 and lp_0577)
   Note: MetaNetX (MNX) Equation: MNXR82882

40. Sn-glycerol-3-phosphocholine transport via ABC system (periplasm)
   ATP [cytosol] + H2O [cytosol] + Sn-Glycero-3-phosphocholine [periplasm] -> ADP [cytosol] + Phosphate [cytosol] + H+ [cytosol] + Sn-Glycero-3-phosphocholine [cytosol]
   Genes: lp_1325 or (lp_1324 and lp_1325)
   Note: MetaNetX (MNX) Equation: MNXR2435

41. Sn-glycerol-3-phosphoethanolamine transport via ABC system (periplasm)
   ATP [cytosol] + H2O [cytosol] + Sn-Glycero-3-phosphoethanolamine [periplasm] -> ADP [cytosol] + Phosphate [cytosol] + H+ [cytosol] + Sn-Glycero-3-phosphoethanolamine [cytosol]
   Genes: lp_1325 or (lp_1324 and lp_1325)
   Note: MetaNetX (MNX) Equation: MNXR2444

42. Sn-glycerol-3-phosphoglycerol transport via ABC system (periplasm)
   ATP [cytosol] + H2O [cytosol] + Glycerophosphoglycerol [periplasm] -> ADP [cytosol] + Phosphate [cytosol] + H+ [cytosol] + Glycerophosphoglycerol [cytosol]
   Genes: lp_1325 or (lp_1324 and lp_1325)
   Note: MetaNetX (MNX) Equation: MNXR2446

43. Sn-glycerol-3-phosphoethanolamine transport via ABC system (periplasm)
   ATP [cytosol] + H2O [cytosol] + Sn-Glycero-3-phospho-1-inositol [periplasm] -> ADP [cytosol] + Phosphate [cytosol] + H+ [cytosol] + Sn-Glycero-3-phospho-1-inositol [cytosol]
   Genes: lp_1325 or (lp_1324 and lp_1325)
   Note: MetaNetX (MNX) Equation: MNXR2448

44. Sn-glycerol-3-phosphoserine transport via ABC system (periplasm)
   ATP [cytosol] + H2O [cytosol] + Glycerophosphoserine [periplasm] -> ADP [cytosol] + Phosphate [cytosol] + H+ [cytosol] + Glycerophosphoserine [cytosol]
   Genes: lp_1325 or (lp_1324 and lp_1325)
   Note: MetaNetX (MNX) Equation: MNXR82938

45. D-galactose transport in via proton symport (periplasm)
   H+ [periplasm] + D-Galactose [periplasm] -> H+ [cytosol] + D-Galactose [cytosol]
   Genes: lp_3303
   Note: MetaNetX (MNX) Equation: MNXR31518

46. D-glucose transport via ABC system (periplasm), EC 3.6.3.17
   ATP [cytosol] + H2O [cytosol] + D-Glucose [periplasm] -> ADP [cytosol] + Phosphate [cytosol] + D-Glucose [cytosol] + H+ [cytosol]
   Genes: lp_1324
   Note: MetaNetX (MNX) Equation: MNXR2686

47. D-gluconate transport via proton symport, reversible (periplasm)
   H+ [periplasm] + D-Gluconate [periplasm] <-> H+ [cytosol] + D-Gluconate [cytosol]
   Genes: lp_1249
   Note: MetaNetX (MNX) Equation: MNXR2667
BioCyc: META:TRANS-RXN0-209

48. D-glucose transport via PEP:Pyr PTS (periplasm)
   Phosphoenolpyruvate [cytosol] + D-Glucose [periplasm] -> Pyruvate [cytosol] + D-Glucose 6-phosphate [cytosol]
   Genes: (lp_0576 and lp_0577) or (lp_0575 and lp_0576 and lp_0577)
   Note: MetaNetX (MNX) Equation: MNXR69163

49. D-glucose transport in via proton symport (periplasm)
   H+ [periplasm] + D-Glucose [periplasm] -> D-Glucose [cytosol] + H+ [cytosol]
   Genes: lp_3303
   Note: MetaNetX (MNX) Equation: MNXR2688
BioCyc: META:RXN0-7077

50. D-glucuronate transport via proton symport, reversible (periplasm)
   H+ [periplasm] + D-Glucuronate [periplasm] <-> H+ [cytosol] + D-Glucuronate [cytosol]
   Genes: lp_3303
   Note: MetaNetX (MNX) Equation: MNXR2684

51. L-glutamate transport via ABC system (periplasm), EC 3.6.3.21
   ATP [cytosol] + H2O [cytosol] + L-Glutamate [periplasm] -> ADP [cytosol] + L-Glutamate [cytosol] + Phosphate [cytosol] + H+ [cytosol]
   Genes: lp_2313 or lp_2499 or lp_3211
   Note: RHEA: 29035;29036;29037;29038
MetaNetX (MNX) Equation: MNXR39726
BioCyc: META:ABC-13-RXN

52. L-glutamate transport via proton symport, reversible (periplasm)
   H+ [periplasm] + L-Glutamate [periplasm] <-> L-Glutamate [cytosol] + H+ [cytosol]
   Note: MetaNetX (MNX) Equation: MNXR31615

53. Sn-Glycerol 3-phosphate transport via ABC system (periplasm), EC 3.6.3.20
   ATP [cytosol] + H2O [cytosol] + Glycerol 3-phosphate [periplasm] -> ADP [cytosol] + Phosphate [cytosol] + H+ [cytosol] + Glycerol 3-phosphate [cytosol]
   Genes: lp_1325 or (lp_1324 and lp_1325)
   Note: RHEA: 21668;21669;21670;21671
MetaNetX (MNX) Equation: MNXR2750
BioCyc: META:3.6.3.20-RXN;META:ABC-34-RXN

54. Glycine transport in via proton symport (periplasm)
   H+ [periplasm] + Glycine [periplasm] -> H+ [cytosol] + Glycine [cytosol]
   Genes: lp_0120 or lp_3339
   Note: MetaNetX (MNX) Equation: MNXR2778
BioCyc: META:TRANS-RXN-62B

55. H2O transport via diffusion (periplasm)
   H2O [periplasm] <-> H2O [cytosol]
   Genes: lp_3463 (can also be spontaneous)
   Note: MetaNetX (MNX) Equation: MNXR2865
BioCyc: META:TRANS-RXN0-547;META:TRANS-RXN-145

56. 3-hydroxycinnamic acid transport via proton symport, reversible (periplasm)
   H+ [periplasm] + 3-hydroxycinnamic acid [periplasm] <-> H+ [cytosol] + 3-hydroxycinnamic acid [cytosol]
   Genes: lp_2514
   Note: MetaNetX (MNX) Equation: MNXR2923
BioCyc: META:TRANS-RXN0-457

57. L-histidine transport via ABC system (periplasm), EC 3.6.3.21
   ATP [cytosol] + H2O [cytosol] + L-Histidine [periplasm] -> ADP [cytosol] + Phosphate [cytosol] + H+ [cytosol] + L-Histidine [cytosol]
   Genes: lp_0299 or lp_0714 or lp_0773 or lp_2499 or (lp_0802 and lp_2313)
   Note: RHEA: 29891;29892;29893;29894
MetaNetX (MNX) Equation: MNXR2971
BioCyc: META:ABC-14-RXN

58. L-histidine reversible transport via proton symport (periplasm)
   H+ [periplasm] + L-Histidine [periplasm] <-> H+ [cytosol] + L-Histidine [cytosol]
   Note: MetaNetX (MNX) Equation: MNXR2972

59. 3-(3-hydroxyphenyl)propionate transport via proton symport, reversible (periplasm)
   H+ [periplasm] + 3-(3-hydroxy-phenyl)propionate [periplasm] <-> H+ [cytosol] + 3-(3-hydroxy-phenyl)propionate [cytosol]
   Genes: lp_2514
   Note: RHEA: 28907;28908;28909;28910
MetaNetX (MNX) Equation: MNXR3009
BioCyc: META:TRANS-RXN-61

60. L-isoleucine transport via ABC system (periplasm)
   ATP [cytosol] + H2O [cytosol] + L-Isoleucine [periplasm] -> ADP [cytosol] + Phosphate [cytosol] + H+ [cytosol] + L-Isoleucine [cytosol]
   Genes: lp_2499 or (lp_2981 and lp_2982) or (lp_2981 and lp_2982 and lp_2983)
   Note: RHEA: 29819;29820;29821;29822
MetaNetX (MNX) Equation: MNXR3094
BioCyc: META:ABC-15-RXN

61. L-isoleucine reversible transport via proton symport (periplasm)
   H+ [periplasm] + L-Isoleucine [periplasm] <-> H+ [cytosol] + L-Isoleucine [cytosol]
   Note: MetaNetX (MNX) Equation: MNXR3095

62. Na+/myo-inositol symporter (periplasm)
   Sodium [periplasm] + Myo-Inositol [periplasm] -> Sodium [cytosol] + Myo-Inositol [cytosol]
   Genes: lp_3563
   Note: MetaNetX (MNX) Equation: MNXR3108

63. Lactose transport via proton aniport (periplasm)
   H+ [periplasm] + Lactose [cytosol] -> H+ [cytosol] + Lactose [periplasm]
   Genes: lp_3082
   Note: MetaNetX (MNX) Equation: MNXR3208

64. L-leucine transport via ABC system (periplasm)
   ATP [cytosol] + H2O [cytosol] + L-Leucine [periplasm] -> ADP [cytosol] + Phosphate [cytosol] + H+ [cytosol] + L-Leucine [cytosol]
   Genes: lp_0773 or lp_2499 or (lp_2981 and lp_2982) or (lp_2981 and lp_2982 and lp_2983)
   Note: RHEA: 29807;29808;29809;29810
MetaNetX (MNX) Equation: MNXR3222
BioCyc: META:ABC-35-RXN

65. L-leucine reversible transport via proton symport (periplasm)
   H+ [periplasm] + L-Leucine [periplasm] <-> H+ [cytosol] + L-Leucine [cytosol]
   Note: MetaNetX (MNX) Equation: MNXR3223
BioCyc: META:TRANS-RXN0-270

66. Maltohexaose transport via ABC system (periplasm)
   ATP [cytosol] + H2O [cytosol] + Maltohexaose [periplasm] -> ADP [cytosol] + Phosphate [cytosol] + H+ [cytosol] + Maltohexaose [cytosol]
   Genes: lp_1324
   Note: MetaNetX (MNX) Equation: MNXR55687

67. L-methionine transport via ABC system (periplasm)
   ATP [cytosol] + H2O [cytosol] + L-Methionine [periplasm] -> ADP [cytosol] + Phosphate [cytosol] + H+ [cytosol] + L-Methionine [cytosol]
   Genes: lp_2499 or (lp_1744 and lp_1745) or (lp_1744 and lp_1746) or (lp_1744 and lp_1745 and lp_1746)
   Note: RHEA: 29779;29780;29781;29782
MetaNetX (MNX) Equation: MNXR3503
BioCyc: META:RXN0-4522

68. S-methylmethionine permease (periplasm)
   H+ [periplasm] + S-Methyl-L-methionine [periplasm] -> H+ [cytosol] + S-Methyl-L-methionine [cytosol]
   Genes: lp_1297
   Note: MetaNetX (MNX) Equation: MNXR3602

69. Mannitol transport via PEP:Pyr PTS (periplasm)
   Phosphoenolpyruvate [cytosol] + D-Mannitol [periplasm] -> Pyruvate [cytosol] + D-Mannitol 1-phosphate [cytosol]
   Genes: lp_0230
   Note: RHEA: 33363;33364;33365;33366
MetaNetX (MNX) Equation: MNXR38088

70. Nitrogen exchange, diffusion (periplasm)
   Nitrogen [periplasm] <-> Nitrogen [cytosol]
   Note: MetaNetX (MNX) Equation: MNXR3686

71. Nickel transport out via antiport (periplasm)
   H+ [periplasm] + Potassium [periplasm] + Nickel [cytosol] -> H+ [cytosol] + Potassium [cytosol] + Nickel [periplasm]
   Genes: lp_3280 or lp_3288
   Note: MetaNetX (MNX) Equation: MNXR83451

72. Nitrate transport via ABC system (periplasm), EC 3.6.3.26
   ATP [cytosol] + H2O [cytosol] + Nitrate [periplasm] -> ADP [cytosol] + Phosphate [cytosol] + H+ [cytosol] + Nitrate [cytosol]
   Genes: lp_2076 and lp_2543
   Note: RHEA: 13181;13182;13183;13184
MetaNetX (MNX) Equation: MNXR19979
BioCyc: META:3.6.3.26-RXN

73. Phosphatidate transport via ABC system (n-C12:0, periplasm)
   ATP [cytosol] + H2O [cytosol] + 1,2-didodecanoyl-sn-glycerol 3-phosphate [cytosol] -> ADP [cytosol] + Phosphate [cytosol] + H+ [cytosol] + 1,2-didodecanoyl-sn-glycerol 3-phosphate [periplasm]
   Genes: lp_2394 or lp_3040 or lp_3647
   Note: MetaNetX (MNX) Equation: MNXR69620

74. Phosphatidate transport via ABC system (n-C14:0, periplasm)
   ATP [cytosol] + H2O [cytosol] + 1,2-ditetradecanoyl-sn-glycerol 3-phosphate [cytosol] -> ADP [cytosol] + Phosphate [cytosol] + H+ [cytosol] + 1,2-ditetradecanoyl-sn-glycerol 3-phosphate [periplasm]
   Genes: lp_2394 or lp_3040 or lp_3647
   Note: MetaNetX (MNX) Equation: MNXR83540

75. Phosphatidate transport via ABC system (n-C14:1, periplasm)
   ATP [cytosol] + H2O [cytosol] + 1,2-ditetradec-7-enoyl-sn-glycerol 3-phosphate [cytosol] -> ADP [cytosol] + Phosphate [cytosol] + H+ [cytosol] + 1,2-ditetradec-7-enoyl-sn-glycerol 3-phosphate [periplasm]
   Genes: lp_2394 or lp_3040 or lp_3647
   Note: MetaNetX (MNX) Equation: MNXR69622

76. Phosphatidate transport via ABC system (n-C16:0, periplasm)
   ATP [cytosol] + H2O [cytosol] + 1,2-dihexadecanoyl-sn-glycerol 3-phosphate [cytosol] -> ADP [cytosol] + Phosphate [cytosol] + H+ [cytosol] + 1,2-dihexadecanoyl-sn-glycerol 3-phosphate [periplasm]
   Genes: lp_2394 or lp_3040 or lp_3647
   Note: MetaNetX (MNX) Equation: MNXR83541

77. Phosphatidate transport via ABC system (n-C16:1, periplasm)
   ATP [cytosol] + H2O [cytosol] + 1,2-dihexadec-9-enoyl-sn-glycerol 3-phosphate [cytosol] -> ADP [cytosol] + Phosphate [cytosol] + H+ [cytosol] + 1,2-dihexadec-9-enoyl-sn-glycerol 3-phosphate [periplasm]
   Genes: lp_2394 or lp_3040 or lp_3647
   Note: MetaNetX (MNX) Equation: MNXR69624

78. Phosphatidate transport via ABC system (n-C18:0, periplasm)
   ATP [cytosol] + H2O [cytosol] + 1,2-dioctadecanoyl-sn-glycerol 3-phosphate [cytosol] -> ADP [cytosol] + Phosphate [cytosol] + H+ [cytosol] + 1,2-dioctadecanoyl-sn-glycerol 3-phosphate [periplasm]
   Genes: lp_2394 or lp_3040 or lp_3647
   Note: MetaNetX (MNX) Equation: MNXR83542

79. Phosphatidate transport via ABC system (n-C18:1, periplasm)
   ATP [cytosol] + H2O [cytosol] + 1,2-dioctadec-11-enoyl-sn-glycerol 3-phosphate [cytosol] -> ADP [cytosol] + Phosphate [cytosol] + H+ [cytosol] + 1,2-dioctadec-11-enoyl-sn-glycerol 3-phosphate [periplasm]
   Genes: lp_2394 or lp_3040 or lp_3647
   Note: MetaNetX (MNX) Equation: MNXR69626

80. Phosphatidylethanolamine transport via ABC system (n-C12:0, periplasm)
   ATP [cytosol] + H2O [cytosol] + Phosphatidylethanolamine (didodecanoyl, n-C12:0) [cytosol] -> ADP [cytosol] + Phosphate [cytosol] + H+ [cytosol] + Phosphatidylethanolamine (didodecanoyl, n-C12:0) [periplasm]
   Genes: lp_2394 or lp_3040 or lp_3647
   Note: MetaNetX (MNX) Equation: MNXR83593

81. Phosphatidylethanolamine transport via ABC system (n-C14:0, periplasm)
   ATP [cytosol] + H2O [cytosol] + Phosphatidylethanolamine (ditetradecanoyl, n-C14:0) [cytosol] -> ADP [cytosol] + Phosphate [cytosol] + H+ [cytosol] + Phosphatidylethanolamine (ditetradecanoyl, n-C14:0) [periplasm]
   Genes: lp_2394 or lp_3040 or lp_3647
   Note: MetaNetX (MNX) Equation: MNXR83594

82. Phosphatidylethanolamine transport via ABC system (n-C14:1, periplasm)
   ATP [cytosol] + H2O [cytosol] + Phosphatidylethanolamine (ditetradec-7-enoyl, n-C14:1) [cytosol] -> ADP [cytosol] + Phosphate [cytosol] + H+ [cytosol] + Phosphatidylethanolamine (ditetradec-7-enoyl, n-C14:1) [periplasm]
   Genes: lp_2394 or lp_3040 or lp_3647
   Note: MetaNetX (MNX) Equation: MNXR4144

83. Phosphatidylethanolamine transport via ABC system (n-C16:0, periplasm)
   ATP [cytosol] + H2O [cytosol] + Phosphatidylethanolamine (dihexadecanoyl, n-C16:0) [cytosol] -> ADP [cytosol] + Phosphate [cytosol] + H+ [cytosol] + Phosphatidylethanolamine (dihexadecanoyl, n-C16:0) [periplasm]
   Genes: lp_2394 or lp_3040 or lp_3647
   Note: MetaNetX (MNX) Equation: MNXR69647

84. Phosphatidylethanolamine transport via ABC system (n-C16:1, periplasm)
   ATP [cytosol] + H2O [cytosol] + Phosphatidylethanolamine (dihexadec-9enoyl, n-C16:1) [cytosol] -> ADP [cytosol] + Phosphate [cytosol] + H+ [cytosol] + Phosphatidylethanolamine (dihexadec-9enoyl, n-C16:1) [periplasm]
   Genes: lp_2394 or lp_3040 or lp_3647
   Note: MetaNetX (MNX) Equation: MNXR83595

85. Phosphatidylethanolamine transport via ABC system (n-C18:0, periplasm)
   ATP [cytosol] + H2O [cytosol] + Phosphatidylethanolamine (dioctadecanoyl, n-C18:0) [cytosol] -> ADP [cytosol] + Phosphate [cytosol] + H+ [cytosol] + Phosphatidylethanolamine (dioctadecanoyl, n-C18:0) [periplasm]
   Genes: lp_2394 or lp_3040 or lp_3647
   Note: MetaNetX (MNX) Equation: MNXR69649

86. Phosphatidylethanolamine transport via ABC system (n-C18:1, periplasm)
   ATP [cytosol] + H2O [cytosol] + Phosphatidylethanolamine (dioctadec-11-enoyl, n-C18:1) [cytosol] -> ADP [cytosol] + Phosphate [cytosol] + H+ [cytosol] + Phosphatidylethanolamine (dioctadec-11-enoyl, n-C18:1) [periplasm]
   Genes: lp_2394 or lp_3040 or lp_3647
   Note: MetaNetX (MNX) Equation: MNXR4148

87. Phosphatidylglycerol transport via ABC system (n-C18:1, periplasm)
   ATP [cytosol] + H2O [cytosol] + Phosphatidylglycerol (dioctadec-11-enoyl, n-C18:1) [cytosol] -> ADP [cytosol] + Phosphate [cytosol] + H+ [cytosol] + Phosphatidylglycerol (dioctadec-11-enoyl, n-C18:1) [periplasm]
   Genes: lp_2394 or lp_3040 or lp_3647
   Note: MetaNetX (MNX) Equation: MNXR69670

88. Propanal transport via channel (periplasm)
   Propanal [cytosol] <-> Propanal [periplasm]
   Note: MetaNetX (MNX) Equation: MNXR4376

89. L-proline transport via ABC system (periplasm)
   ATP [cytosol] + H2O [cytosol] + L-Proline [periplasm] -> ADP [cytosol] + Phosphate [cytosol] + H+ [cytosol] + L-Proline [cytosol]
   Genes: lp_0368 or lp_0773 or lp_1335 or lp_2499
   Note: RHEA: 29815;29816;29817;29818
MetaNetX (MNX) Equation: MNXR4453
BioCyc: META:ABC-26-RXN

90. L-proline reversible transport via proton symport (periplasm)
   H+ [periplasm] + L-Proline [periplasm] <-> H+ [cytosol] + L-Proline [cytosol]
   Note: RHEA: 28963;28964;28965;28966
MetaNetX (MNX) Equation: MNXR4454
BioCyc: META:TRANS-RXN-29

91. Putrescine transport via ABC system (periplasm), EC 3.6.3.31
   ATP [cytosol] + H2O [cytosol] + Putrescine [periplasm] -> ADP [cytosol] + Phosphate [cytosol] + H+ [cytosol] + Putrescine [cytosol]
   Genes: lp_1335 or lp_1750
   Note: RHEA: 29995;29996;29997;29998
MetaNetX (MNX) Equation: MNXR4519
BioCyc: META:ABC-25-RXN

92. Putrescine transport in via proton symport
   H+ [periplasm] + Putrescine [periplasm] -> H+ [cytosol] + Putrescine [cytosol]
   Genes: lp_2920
   Note: MetaNetX (MNX) Equation: MNXR4520
BioCyc: META:TRANS-RXN-69

93. D-ribose transport via ABC system (periplasm), EC 3.6.3.17
   ATP [cytosol] + H2O [cytosol] + D-Ribose [periplasm] -> ADP [cytosol] + Phosphate [cytosol] + H+ [cytosol] + D-Ribose [cytosol]
   Genes: lp_2973 or lp_3625
   Note: RHEA: 29903;29904;29905;29906
MetaNetX (MNX) Equation: MNXR69860

94. Salicin transport via PEPPyr  periplasm
   Phosphoenolpyruvate [cytosol] + Salicin [periplasm] -> Pyruvate [cytosol] + Salicin 6-phosphate [cytosol]
   Genes: lp_0439 or (lp_0439 and lp_2781) or (lp_0439 and lp_3502)
   Note: MetaNetX (MNX) Equation: MNXR55898

95. L-serine reversible transport via proton symport (periplasm)
   H+ [periplasm] + L-Serine [periplasm] <-> H+ [cytosol] + L-Serine [cytosol]
   Genes: lp_0502
   Note: MetaNetX (MNX) Equation: MNXR4822
BioCyc: META:TRANS-RXN-71

96. Sulfite transport via ABC system (periplasm)
   ATP [cytosol] + H2O [cytosol] + Sulfite [periplasm] -> ADP [cytosol] + Phosphate [cytosol] + H+ [cytosol] + Sulfite [cytosol]
   Genes: lp_1750
   Note: MetaNetX (MNX) Equation: MNXR84202

97. L-threonine transport via ABC system (periplasm)
   ATP [cytosol] + H2O [cytosol] + L-Threonine [periplasm] -> ADP [cytosol] + Phosphate [cytosol] + H+ [cytosol] + L-Threonine [cytosol]
   Genes: lp_2981 and lp_2982
   Note: MetaNetX (MNX) Equation: MNXR5066

98. L-threonine reversible transport via proton symport (periplasm)
   H+ [periplasm] + L-Threonine [periplasm] <-> H+ [cytosol] + L-Threonine [cytosol]
   Note: MetaNetX (MNX) Equation: MNXR5067
BioCyc: META:TRANS-RXN0-0244;META:TRANS-RXN-72

99. L-valine transport via ABC system (periplasm)
   ATP [cytosol] + H2O [cytosol] + L-Valine [periplasm] -> ADP [cytosol] + Phosphate [cytosol] + H+ [cytosol] + L-Valine [cytosol]
   Genes: lp_2499 or (lp_2981 and lp_2982) or (lp_2981 and lp_2982 and lp_2983)
   Note: RHEA: 29803;29804;29805;29806
MetaNetX (MNX) Equation: MNXR5322
BioCyc: META:ABC-36-RXN

100. L-valine reversible transport via proton symport (periplasm)
   H+ [periplasm] + L-Valine [periplasm] <-> H+ [cytosol] + L-Valine [cytosol]
   Note: MetaNetX (MNX) Equation: MNXR5323

101. D-xylose transport in via proton symport (periplasm)
   H+ [periplasm] + D-Xylose [periplasm] -> H+ [cytosol] + D-Xylose [cytosol]
   Genes: lp_0331
   Note: MetaNetX (MNX) Equation: MNXR5383

102. Zinc transport out via antiport (periplasm)
   H+ [periplasm] + Potassium [periplasm] + Zinc [cytosol] -> H+ [cytosol] + Potassium [cytosol] + Zinc [periplasm]
   Genes: lp_3280 or lp_3288
   Note: MetaNetX (MNX) Equation: MNXR27629

103. L-arginine transport via ABC system (periplasm), EC 3.6.3.21
   ATP [cytosol] + H2O [cytosol] + L-Arginine [periplasm] -> ADP [cytosol] + Phosphate [cytosol] + H+ [cytosol] + L-Arginine [cytosol]
   Genes: lp_0299 or lp_0714 or lp_2312 or lp_2499 or (lp_0802 and lp_2313)
   Note: RHEA: 29879;29880;29881;29882
MetaNetX (MNX) Equation: MNXR785
BioCyc: META:ABC-4-RXN

104. Arginine/agmatine antiport (periplasm)
   Agmatine [cytosol] + L-Arginine [periplasm] <-> Agmatine [periplasm] + L-Arginine [cytosol]
   Note: MetaNetX (MNX) Equation: MNXR776
BioCyc: META:RXN0-2162

105. L-arginine transport out via proton antiport (cytoplasm to periplasm)
   H+ [periplasm] + L-Arginine [cytosol] -> H+ [cytosol] + L-Arginine [periplasm]
   Genes: lp_1409
   Note: MetaNetX (MNX) Equation: MNXR786

106. Chromate transport via ABC system (periplasm)
   ATP [cytosol] + H2O [cytosol] + Chromate [periplasm] -> ADP [cytosol] + Phosphate [cytosol] + H+ [cytosol] + Chromate [cytosol]
   Genes: lp_1750
   Note: MetaNetX (MNX) Equation: MNXR82055

107. Chromate transport out via proton antiport (cytoplasm to periplasm)
   H+ [periplasm] + Chromate [cytosol] -> H+ [cytosol] + Chromate [periplasm]
   Note: MetaNetX (MNX) Equation: MNXR79905

108. L-cysteine export via ABC system (cytoplasm to periplasm), EC 3.6.3.21
   ATP [cytosol] + H2O [cytosol] + L-Cysteine [cytosol] -> ADP [cytosol] + Phosphate [cytosol] + H+ [cytosol] + L-Cysteine [periplasm]
   Genes: lp_1128 and lp_1129
   Note: RHEA: 29783;29784;29785;29786
MetaNetX (MNX) Equation: MNXR1366
BioCyc: META:RXN0-3;META:TRANS-RXN-265

109. L-cysteine uptake via ABC system (periplasm), EC 3.6.3.21
   ATP [cytosol] + H2O [cytosol] + L-Cysteine [periplasm] -> ADP [cytosol] + Phosphate [cytosol] + H+ [cytosol] + L-Cysteine [cytosol]
   Genes: lp_0714 and lp_2312
   Note: RHEA: 29783;29784;29785;29786
MetaNetX (MNX) Equation: MNXR1366
BioCyc: META:RXN0-3;META:TRANS-RXN-265

110. Glutathione export via ABC system (cytoplasm to periplasm)
   ATP [cytosol] + H2O [cytosol] + Reduced glutathione [cytosol] -> ADP [cytosol] + Phosphate [cytosol] + H+ [cytosol] + Reduced glutathione [periplasm]
   Genes: lp_2893 or (lp_1128 and lp_1129)
   Note: MetaNetX (MNX) Equation: MNXR83074

111. Reduced glutathione via ABC system (periplasm)
   ATP [cytosol] + H2O [cytosol] + Reduced glutathione [periplasm] -> ADP [cytosol] + Phosphate [cytosol] + H+ [cytosol] + Reduced glutathione [cytosol]
   Genes: lp_1265
   Note: MetaNetX (MNX) Equation: MNXR83074

112. L-lysine transport via ABC system (periplasm), EC 3.6.3.21
   ATP [cytosol] + H2O [cytosol] + L-Lysine [periplasm] -> ADP [cytosol] + Phosphate [cytosol] + H+ [cytosol] + L-Lysine [cytosol]
   Genes: lp_0299 or lp_0714 or lp_2313 or lp_3000 or (lp_0802 and lp_2313)
   Note: RHEA: 29887;29888;29889;29890
MetaNetX (MNX) Equation: MNXR3354
BioCyc: META:ABC-3-RXN

113. L-lysine transport out via proton antiport (cytoplasm to periplasm)
   H+ [periplasm] + L-Lysine [cytosol] -> H+ [cytosol] + L-Lysine [periplasm]
   Genes: lp_1409
   Note: RHEA: 28911;28912;28913;28914
MetaNetX (MNX) Equation: MNXR3355
BioCyc: META:TRANS-RXN-58

114. L-lysine transport in via proton symport (periplasm)
   H+ [periplasm] + L-Lysine [periplasm] -> H+ [cytosol] + L-Lysine [cytosol]
   Genes: lp_1008
   Note: RHEA: 28911;28912;28913;28914
MetaNetX (MNX) Equation: MNXR3355
BioCyc: META:TRANS-RXN-58

115. Melibiose transport in via symport (periplasm)
   H+ [periplasm] + Melibiose [periplasm] -> H+ [cytosol] + Melibiose [cytosol]
   Genes: lp_3468 or lp_3486
   Note: MetaNetX (MNX) Equation: MNXR3479
BioCyc: META:TRANS-RXN-94

116. Melibiose transport in via antiport (periplasm)
   H+ [periplasm] + Melibiose [cytosol] -> H+ [cytosol] + Melibiose [periplasm]
   Genes: lp_3082
   Note: MetaNetX (MNX) Equation: MNXR3479
BioCyc: META:TRANS-RXN-94

117. Spermidine transport via ABC system (periplasm), EC 3.6.3.31
   ATP [cytosol] + H2O [cytosol] + Spermidine [periplasm] -> ADP [cytosol] + Phosphate [cytosol] + H+ [cytosol] + Spermidine [cytosol]
   Genes: lp_1335 or lp_1750
   Note: RHEA: 29999;30000;30001;30002
MetaNetX (MNX) Equation: MNXR4889
BioCyc: META:ABC-24-RXN

118. Spermidine transport out via proton antiport (periplasm)
   H+ [periplasm] + Spermidine [cytosol] -> H+ [cytosol] + Spermidine [periplasm]
   Genes: lp_3284 and lp_3285
   Note: RHEA: 28735;28736;28737;28738
MetaNetX (MNX) Equation: MNXR4890
BioCyc: META:TRANS-RXN0-266

Genes: lp_0563, lp_2969, lp_0773, lp_2981, lp_2982, lp_0120, lp_3339, lp_3082, lp_0299, lp_0714, lp_2312, lp_2499, lp_0802, lp_2313, lp_1409, lp_3211, lp_0124, lp_1919, lp_3280, lp_3288, lp_0286, lp_1273, lp_1274, lp_0436, lp_2780, lp_3009, lp_0368, lp_2774, lp_1750, lp_0464, lp_1128, lp_1129, lp_3661, lp_0498, lp_0576, lp_0577, lp_0575, lp_1325, lp_1324, lp_3303, lp_1249, lp_2893, lp_1265, lp_3463, lp_2514, lp_2983, lp_3563, lp_3000, lp_1008, lp_3468, lp_3486, lp_1744, lp_1745, lp_1746, lp_1297, lp_0230, lp_2076, lp_2543, lp_2394, lp_3040, lp_3647, lp_1335, lp_2920, lp_2973, lp_3625, lp_0439, lp_2781, lp_3502, lp_0502, lp_3284, lp_3285, lp_0331